One subsystem of AGORA2 Escherichia coli KTE58, a genome-scale metabolic model of Escherichia coli KTE58, version 2.01: 9 reactions and 9 genes.

reaction | equation | compartment | EC | gene rule | PMID
1-Phosphatidyl-1D-Myo-Inositol-3, 4-Bisphosphate 4-Phosphohydrolase | H2O + 1-phosphatidyl-1D-myo-inositol 3,4-bisphosphate(5-) → 1-phosphatidyl-1D-myo-inositol 3-phosphate(3-) + phosphate | cytosol | 3.1.3.66 | A1SO_RS22050 | -
Inositol-1, 4, 5-Trisphosphate 3-Kinase | ATP + 1D-myo-inositol 1,4,5-trisphosphate(6-) → ADP + H+ + 1D-myo-inositol 1,3,4,5-tetrakisphosphate(8-) | cytosol | - | WP_000570549.1 or A1SO_RS16780 | -
Myo-Inositol 1-Phosphatase | H2O + 1D-myo-inositol 1-phosphate(2-) → myo-inositol + phosphate | cytosol | 3.1.3.25 | A1SO_RS08810 | -
Inositol-3, 4-Bisphosphate 4-Phosphatase | H2O + 1D-myo-Inositol 3,4-bisphosphate → 1D-myo-inositol 3-phosphate(2-) + phosphate | cytosol | 3.1.3.66 | A1SO_RS22050 | -
Myo-Inositol 3-Phosphatase | H2O + 1D-myo-inositol 3-phosphate(2-) → myo-inositol + phosphate | cytosol | 3.1.3.25 | A1SO_RS08810 | -
Myo-Inositol 4-Phosphatase | H2O + 1D-myo-inositol 4-phosphate(2-) → myo-inositol + phosphate | cytosol | 3.1.3.25 | A1SO_RS08810 | -
myo-Inositol-hexakisphosphate 6-phosphohydrolase | H2O + myo-inositol hexakisphosphate(12-) ⇌ myo-inositol 1,3,4,5,6-pentakisphosphate(10-) + phosphate | cytosol | - | WP_001132955.1 or A1SO_RS21055 | -
Phosphatidylinositol-3,4,5-trisphosphate 3-phosphohydrolase | H2O + 1-phosphatidyl-1D-myo-inositol 3,4,5-trisphosphate(7-) ⇌ phosphatidylinositol 4,5-bisphosphate + phosphate | cytosol | - | WP_000491477.1 | -
ATP:1-phosphatidyl-1D-myo-inositol-4-phosphate 5-phosphotransferase | ATP + 1-phosphatidyl-1D-myo-inositol 4-phosphate(3-) ⇌ ADP + H+ + phosphatidylinositol 4,5-bisphosphate | cytosol | - | WP_000193383.1 or WP_000818618.1 | -

Subsystem: Inositol phosphate metabolism